One subsystem of AGORA2 Salmonella enterica subsp enterica serovar Agona str 18 H 07, a genome-scale metabolic model of Salmonella enterica subsp enterica serovar Agona str 18 H 07, version 2.01: 15 reactions and 18 genes.

reaction | equation | compartment | EC | gene rule | PMID
3,4-Dihydroxy-2-butanone-4-phosphate synthase | D-ribulose 5-phosphate(2-) → 3,4-dihydroxy-2-butanone 4-phosphate + Formate + H+ | cytosol | 4.1.99.12 | 1265644.3.4400_6.peg | -
riboflavin synthase | 4-(1-D-Ribitylamino)-5-aminouracil + 3,4-dihydroxy-2-butanone 4-phosphate → 6,7-Dimethyl-8-(1-D-ribityl)lumazine + 2 H2O + phosphate | cytosol | 2.5.1.9 | 1265644.3.2901_8.peg | -
riboflavin synthase | 2 6,7-Dimethyl-8-(1-D-ribityl)lumazine → 4-(1-D-Ribitylamino)-5-aminouracil + Riboflavin | cytosol | 2.5.1.9 | 1265644.3.630_10.peg | -
CTP:riboflavin 5-phosphotransferase | CTP + Riboflavin ⇌ CDP + FMN + H+ | cytosol | - | WP_000706466.1 | -
Acid Phosphatase (FMN) | FMN + H2O → phosphate + Riboflavin | cytosol | 3.1.3.2 | WP_000985574.1 or WP_000217910.1 | -
Riboflavin Kinase | ATP + Riboflavin → ADP + FMN + H+ | cytosol | 2.7.1.26 | 1265644.3.3863_19_17.peg | -
FMN Adenylyltransferase | ATP + FMN + H+ → FAD + Diphosphate | cytosol | 2.7.7.2 | 1265644.3.3863_19_17.peg | -
diaminohydroxyphosphoribosylaminopryrimidine deaminase (25drapp) | 2,5-Diamino-6-(ribosylamino)-4-(3H)-pyrimidinone 5-phosphate + H2O + H+ → 5-Amino-6-(5-phosphoribosylamino)uracil + Ammonium | cytosol | 3.5.4.26 | 1265644.3.2902_2_5.peg | -
5-amino-6-(5-phosphoribosylamino)uracil reductase | 5-Amino-6-(5-phosphoribosylamino)uracil + H+ + NADPH → 5-Amino-6-(5-phosphoribitylamino)uracil + NADP+ | cytosol | 1.1.1.193 | 1265644.3.2902_2_5.peg | -
pyrimidine phosphatase | 5-Amino-6-(5-phosphoribitylamino)uracil + H2O → 4-(1-D-Ribitylamino)-5-aminouracil + phosphate | cytosol | 3.1.3.- | WP_000830109.1 | -
Ferroxidase | 4 Fe2+ + 4 H+ + O2 → 4 Fe3+ + 2 H2O | cytosol | 1.16.3.1 | SA18_RS11190 | -
GTP cyclohydrolase II | GTP + 3 H2O → 2,5-Diamino-6-hydroxy-4-(5-phosphoribosylamino)-pyrimidine + Formate + 2 H+ + Diphosphate | cytosol | 3.5.4.25 | 1265644.3.1942.peg | -
diaminohydroxyphosphoribosylaminopyrimidine deaminase | 2,5-Diamino-6-hydroxy-4-(5-phosphoribosylamino)-pyrimidine + H2O + H+ → 5-Amino-6-(5-phosphoribosylamino)uracil + Ammonium | cytosol | 3.5.4.26 | SA18_RS20185 and SA18_RS20185 | -
GTP diphosphokinase | ATP + GTP → AMP + Guanosine 3-diphosphate 5-triphosphate + H+ | cytosol | 2.7.6.5 | SA18_RS07820 or SA18_RS12785 | -
5-Nucleotidase (dTMP) | H2O + NMN → phosphate + N-Ribosylnicotinamide | cytosol | 3.1.3.35, 3.1.3.5, 3.1.3.89 | (SA18_RS19805 or SA18_RS23140 or SA18_RS24410) or SA18_RS18910 | -

Subsystem: Vitamin B2 metabolism